One subsystem of Path2Models BMID000000141643, a genome-scale metabolic model of Mycobacterium bovis (strain BCG / Tokyo 172 / ATCC 35737 / TMC 1019): 23 reactions and 29 genes.
The model assigns no subsystems; reactions are grouped by the KEGG pathway of their KEGG reaction, so a group may be only a fragment of its pathway. Arrows are two-way because the pipeline did not curate directions.

reaction | equation | compartment | EC | gene rule | PMID
dihydrofolate:NAD+ oxidoreductase | H(+) + NADH(2-) + folate ⇌ dihydrofolate(2-) + NAD(+) | intracellular | 1.5.1.3 | JTY_2774 | -
5,6,7,8-tetrahydrofolate:NAD+ oxidoreductase | H(+) + NADH(2-) + dihydrofolate(2-) ⇌ (6S)-5,6,7,8-tetrahydrofolate + NAD(+) | intracellular | 1.5.1.3 | JTY_2774 | -
5,6,7,8-tetrahydrofolate:NAD+ oxidoreductase | 2 H(+) + 2 NADH(2-) + folate ⇌ (6S)-5,6,7,8-tetrahydrofolate + 2 NAD(+) | intracellular | 1.5.1.3 | JTY_2774 | -
5,6,7,8-tetrahydrofolate:NADP+ oxidoreductase | H(+) + dihydrofolate(2-) + NADPH ⇌ NADP(+) + (6S)-5,6,7,8-tetrahydrofolate | intracellular | 1.5.1.3 | JTY_2774 or MetaCyc_GHDN_2807_MONOMER | -
dihydrofolate:NADP+ oxidoreductase | H(+) + NADPH + folate ⇌ dihydrofolate(2-) + NADP(+) | intracellular | 1.5.1.3 | JTY_2774 | -
7,8-dihydropteroate:L-glutamate ligase (ADP-forming) | H(+) + dihydrofolate(2-) + ADP + phosphate ⇌ ATP + L-glutamate + 7,8-dihydropteroate | intracellular | 6.3.2.12, 6.3.2.17 | JTY_2461 or MetaCyc_GHDN_2488_MONOMER | -
2-amino-4-hydroxy-6-hydroxymethyl-7,8-dihydropteridine-diphosphate:4-aminobenzoate 2-amino-4-hydroxydihydropteridine-6-methenyltransferase | 2-Amino-4-hydroxy-6-hydroxymethyl-7,8-dihydropteridine diphosphate + 4-aminobenzoate ⇌ diphosphate(3-) + 7,8-dihydropteroate | intracellular | 2.5.1.15 | JTY_1242 or JTY_3673 or MetaCyc_GHDN_1258_MONOMER or MetaCyc_GHDN_3710_MONOMER | -
2-amino-4-hydroxy-6-hydroxymethyl-7,8-dihydropteridine:4-aminobenzoate 2-amino-4-hydroxydihydropteridine-6-methenyltransferase | H2O + 7,8-dihydropteroate ⇌ 4-aminobenzoate + 2-amino-6-(hydroxymethyl)-7,8-dihydropteridin-4-ol | intracellular | 2.5.1.15 | JTY_1242 or JTY_3673 | -
ATP:2-amino-4-hydroxy-6-hydroxymethyl-7,8-dihydropteridine 6'-pyrophosphotransferase | H(+) + 2-Amino-4-hydroxy-6-hydroxymethyl-7,8-dihydropteridine diphosphate + AMP ⇌ ATP + 2-amino-6-(hydroxymethyl)-7,8-dihydropteridin-4-ol | intracellular | 2.7.6.3 | JTY_3671 or MetaCyc_GHDN_3708_MONOMER | -
2-amino-4-hydroxy-6-(D-erythro-1,2,3-trihydroxypropyl)-7,8-dihydropteridine glycolaldehyde-lyase | 7,8-dihydroneopterin ⇌ glycolaldehyde + 2-amino-6-(hydroxymethyl)-7,8-dihydropteridin-4-ol | intracellular | 4.1.2.25 | JTY_3672 or MetaCyc_GHDN_3709_MONOMER | -
4-amino-4-deoxychorismate pyruvate-lyase | H(+) + pyruvate + 4-aminobenzoate ⇌ 4-amino-4-deoxychorismate(1-) | intracellular | 4.1.3.38 | JTY_0834 or MetaCyc_GHDN_842_MONOMER | -
chorismate:L-glutamine aminotransferase | chorismate(2-) + L-glutamine zwitterion ⇌ 4-amino-4-deoxychorismate(1-) + L-glutamate | intracellular | 2.6.1.85 | JTY_0013 or JTY_1034 or MetaCyc_GHDN_1048_MONOMER or MetaCyc_GHDN_2655_MONOMER or MetaCyc_GHDN_15_MONOMER | -
Tetrahydrofolyl-[Glu](n):L-glutamate gamma-ligase (ADP-forming) | Tetrahydrofolyl-[Glu](n) + ATP + L-glutamate ⇌ Tetrahydrofolyl-[Glu](n) + ADP + phosphate | intracellular | 6.3.2.17 | JTY_2461 | -
Tetrahydrofolate:L-glutamate gamma-ligase (ADP-forming) | ATP + (6S)-5,6,7,8-tetrahydrofolate + L-glutamate ⇌ a tetrahydrofolate-glutamate + ADP + phosphate | intracellular | 6.3.2.17 | JTY_2461 | -
GTP 8,9-lyase (cyclic pyranopterin monophosphate-forming) | H2O + GTP ⇌ diphosphate(3-) + cyclic pyranopterin monophosphate hydrate | intracellular | 4.1.99.18 | JTY_0886 or JTY_0891 or JTY_3129 or JTY_3131 or JTY_3390 or JTY_3392 | -
R09395 | cyclic pyranopterin monophosphate hydrate + 2 a sulfur acceptor ⇌ Molybdopterin | intracellular | - | JTY_0888 or JTY_3132 or JTY_3389 | -
R04638 | H2O + 7,8-dihydroneopterin 3'-triphosphate(4-) ⇌ H(+) + diphosphate(3-) + 7,8-dihydroneopterin 3'-phosphate(2-) | intracellular | 3.6.1.-, 3.6.1.n4 | - | -
R04621 | phosphate + 7,8-dihydroneopterin ⇌ 7,8-dihydroneopterin 3'-phosphate(2-) + H2O | intracellular | 3.6.1.- | - | -
5,6,7,8-tetrahydrofolate:NADP+ oxidoreductase | 2 H(+) + 2 NADPH + folate ⇌ 2 NADP(+) + (6S)-5,6,7,8-tetrahydrofolate | intracellular | 1.5.1.3 | JTY_2774 | -
2-Amino-4-hydroxy-6-(erythro-1,2,3-trihydroxypropyl) dihydropteridine triphosphate hydrolase | H(+) + H2O + 7,8-dihydroneopterin 3'-triphosphate(4-) ⇌ 2,5-Diamino-6-(5'-triphosphoryl-3',4'-trihydroxy-2'-oxopentyl)- amino-4-oxopyrimidine | intracellular | 3.5.4.16 | JTY_3674 | -
2,5-Diaminopyrimidine nucleoside triphosphate mutase | H(+) + triaminopyrimidine triphosphate ⇌ 2,5-Diamino-6-(5'-triphosphoryl-3',4'-trihydroxy-2'-oxopentyl)- amino-4-oxopyrimidine | intracellular | 3.5.4.16 | JTY_3674 | -
GTP 8,9-hydrolase | H(+) + H2O + GTP ⇌ Formamidopyrimidine nucleoside triphosphate | intracellular | 3.5.4.16 | JTY_3674 | -
formamidopyrimidine nucleoside triphosphate amidohydrolase | H2O + Formamidopyrimidine nucleoside triphosphate ⇌ 2 H(+) + formate + triaminopyrimidine triphosphate | intracellular | 3.5.4.16 | JTY_3674 | -

Genes: JTY_2774, MetaCyc_GHDN_2807_MONOMER, JTY_0013, JTY_1034, MetaCyc_GHDN_1048_MONOMER, MetaCyc_GHDN_2655_MONOMER, MetaCyc_GHDN_15_MONOMER, JTY_0834, MetaCyc_GHDN_842_MONOMER, JTY_2461, MetaCyc_GHDN_2488_MONOMER, JTY_1242, JTY_3673, MetaCyc_GHDN_1258_MONOMER, MetaCyc_GHDN_3710_MONOMER, JTY_3671, MetaCyc_GHDN_3708_MONOMER, JTY_3672, MetaCyc_GHDN_3709_MONOMER, JTY_3674, JTY_0886, JTY_0891, JTY_3129, JTY_3131, JTY_3390, JTY_3392, JTY_0888, JTY_3132, JTY_3389

Subsystem: Folate biosynthesis